Escherichia_coli_W3110_SEED_model (yw595/SEED): Phenylpropionate Degradation
Organism: Escherichia coli str. K-12 substr. W3110
4 reactions and 5 genes.

reaction | equation | compartment | EC | gene rule | PMID
3-phenylpropanoate,NADH:oxygen oxidoreductase (2,3-hydroxylating) | NADH + O2 + H+ + Phenylpropanoate => NAD + cis-3-(3-carboxyethyl)-3,5-cyclohexadiene-1,2-diol | cytosol | 1.14.12.19 | peg.2460 and peg.2461 and peg.2462 and peg.2464 | -
2,3-dihydroxyphenylpropionate dehydrogenase | NAD + cis-3-(3-carboxyethyl)-3,5-cyclohexadiene-1,2-diol <=> NADH + H+ + 2,3-Dihydroxyphenylpropanoate | cytosol | 1.3.1.- | peg.2463 | -
trans-Cinnamate,NADH:oxygen oxidoreductase (2,3-hydroxylating) | NADH + O2 + H+ + (E)-Cinnamate => NAD + cis-3-(3-Carboxyethenyl)-3,5-cyclohexadiene-1,2-diol | cytosol | 1.14.12.19 | peg.2460 and peg.2461 | -
2,3-dihydroxycinnamate dehydrogenase | NAD + cis-3-(3-Carboxyethenyl)-3,5-cyclohexadiene-1,2-diol <=> NADH + H+ + 2,3-dihydroxicinnamic acid | cytosol | 1.3.1.- | peg.2463 | -